Path2Models BMID000000140370: Atrazine degradation
Organism: Starkeya novella (strain ATCC 8093 / DSM 506 / CCM 1077 / IAM 12100 / NBRC 12443 / NCIB 9113)
4 reactions and 9 genes.
The model assigns no subsystems; reactions are grouped by the KEGG pathway of their KEGG reaction, so a group may be only a fragment of its pathway. Arrows are two-way because the pipeline did not curate directions.

1. Urea amidohydrolase, EC 3.5.1.5
   2 H(+) + urea + H2O <=> CO(2) + 2 NH4(+)  (intracellular)
   Genes: Snov_1389 or Snov_1390 or MetaCyc_GCS4_1400_MONOMER or MetaCyc_GCS4_1401_MONOMER

2. urea-1-carboxylate amidohydrolase, EC 3.5.1.54
   3 H(+) + urea-1-carboxylate + H2O <=> 2 CO(2) + 2 NH4(+)  (intracellular)
   Genes: Snov_3775 or MetaCyc_GCS4_184_MONOMER or MetaCyc_GCS4_1592_MONOMER or MetaCyc_GCS4_3821_MONOMER

3. 4-(ethylamino)-2-hydroxy-6-(isopropylamino)-1,3,5-triazine ethylaminohydrolase, EC 3.5.99.3
   H2O + 4-amino-6-chloro-1,3,5-triazin-2-ol <=> 2 H(+) + ammelide + Cl(-)  (intracellular)
   Genes: Snov_3892

4. 4-(Ethylamino)-2-hydroxy-6-(isopropylamino)-1,3,5-triazine ethylaminohydrolase, EC 3.5.99.3
   H(+) + 4-ethylamino-6-isopropylamino-1,3,5-triazin-2-ol + H2O <=> N-isopropylammelide + ethylamine  (intracellular)
   Genes: Snov_3892

Genes: Snov_1389, Snov_1390, MetaCyc_GCS4_1400_MONOMER, MetaCyc_GCS4_1401_MONOMER, Snov_3775, MetaCyc_GCS4_184_MONOMER, MetaCyc_GCS4_1592_MONOMER, MetaCyc_GCS4_3821_MONOMER, Snov_3892